Pentose phosphate pathway - Brucella abortus bv. 9 C68
KEGG pathway babu00030
Organism: Brucella abortus bv. 9 C68 (Prokaryotes > Bacteria > Alphaproteobacteria > Brucella)
Projected from a reference pathway through KEGG orthologs, so not all of it need apply to this organism.
Class: Metabolism > Carbohydrate metabolism

Pentose phosphate pathway (Pentose phosphate cycle) (module M00004, complete in this genome):
Step 1: beta-D-Glucose 6-phosphate => D-Glucono-1,5-lactone 6-phosphate. beta-D-Glucose 6-phosphate + NADP+ <=> D-Glucono-1,5-lactone 6-phosphate + NADPH + H+ (R02736, EC 1.1.1.363, 1.1.1.49). Catalysed by glucose-6-phosphate 1-dehydrogenase: zwf (DK53_2450). Alternatively: beta-D-Glucose 6-phosphate + NAD+ <=> D-Glucono-1,5-lactone 6-phosphate + NADH + H+ (R10907, EC 1.1.1.363). Catalysed by glucose-6-phosphate 1-dehydrogenase: zwf.
Step 2: D-Glucono-1,5-lactone 6-phosphate => 6-Phospho-D-gluconate. D-Glucono-1,5-lactone 6-phosphate + H2O <=> 6-Phospho-D-gluconate (R02035, EC 3.1.1.31). Catalysed by 6-phosphogluconolactonase: pgl (DK53_2449).
Step 3: 6-Phospho-D-gluconate => D-Ribulose 5-phosphate. 6-Phospho-D-gluconate + NADP+ <=> D-Ribulose 5-phosphate + CO2 + NADPH + H+ (R01528, EC 1.1.1.44). Catalysed by 6-phosphogluconate dehydrogenase: gnd (DK53_3027). Alternatively: 6-Phospho-D-gluconate + NAD+ <=> D-Ribulose 5-phosphate + CO2 + NADH + H+ (R10221, EC 1.1.1.343). Catalysed by 6-phosphogluconate dehydrogenase: gnd.
Step 4: D-Ribulose 5-phosphate <=> D-Xylulose 5-phosphate (R01529, EC 5.1.3.1). Catalysed by ribulose-phosphate 3-epimerase: rpe (DK53_846).
Step 5: From the product of step 3: D-Ribulose 5-phosphate <=> D-Ribose 5-phosphate. D-Ribose 5-phosphate <=> D-Ribulose 5-phosphate (R01056, EC 5.3.1.6). Catalysed by ribose 5-phosphate isomerase A: rpiA (DK53_997).
Step 6: D-Ribose 5-phosphate + D-Xylulose 5-phosphate <=> Sedoheptulose 7-phosphate + D-Glyceraldehyde 3-phosphate. Sedoheptulose 7-phosphate + D-Glyceraldehyde 3-phosphate <=> D-Ribose 5-phosphate + D-Xylulose 5-phosphate (R01641, EC 2.2.1.1). Catalysed by transketolase: tkt (DK53_1672).
Step 7: Sedoheptulose 7-phosphate + D-Glyceraldehyde 3-phosphate <=> D-Erythrose 4-phosphate + D-Fructose 6-phosphate (R08575, EC 2.2.1.2). Catalysed by transaldolase: fsa (DK53_1737).
Step 8: D-Erythrose 4-phosphate + D-Xylulose 5-phosphate <=> D-Fructose 6-phosphate + D-Glyceraldehyde 3-phosphate. D-Fructose 6-phosphate + D-Glyceraldehyde 3-phosphate <=> D-Erythrose 4-phosphate + D-Xylulose 5-phosphate (R01067, EC 2.2.1.1). Catalysed by transketolase: tkt.
Step 9: D-Fructose 6-phosphate <=> alpha-D-Glucose 6-phosphate. alpha-D-Glucose 6-phosphate <=> D-Fructose 6-phosphate (R13199, EC 5.3.1.9). Catalysed by glucose-6-phosphate isomerase: DK53_326.
Step 10: alpha-D-Glucose 6-phosphate <=> beta-D-Glucose 6-phosphate (R02739, EC 5.3.1.9). Catalysed by glucose-6-phosphate isomerase: DK53_326.

Entner-Doudoroff pathway, glucose-6P => glyceraldehyde-3P + pyruvate (module M00008, complete in this genome):
Step 1: beta-D-Glucose 6-phosphate => D-Glucono-1,5-lactone 6-phosphate. Reaction R02736 (zwf), as in step 1 of module M00004.
Step 2: D-Glucono-1,5-lactone 6-phosphate => 6-Phospho-D-gluconate. Reaction R02035 (pgl), as in step 2 of module M00004.
Step 3: 6-Phospho-D-gluconate => 2-Dehydro-3-deoxy-6-phospho-D-gluconate. 6-Phospho-D-gluconate <=> 2-Dehydro-3-deoxy-6-phospho-D-gluconate + H2O (R02036, EC 4.2.1.12). Catalysed by phosphogluconate dehydratase: edd (DK53_2448).
Step 4: 2-Dehydro-3-deoxy-6-phospho-D-gluconate <=> D-Glyceraldehyde 3-phosphate + Pyruvate (R05605, EC 4.1.2.14). Catalysed by 2-dehydro-3-deoxyphosphogluconate aldolase / (4S)-4-hydroxy-2-oxoglutarate aldolase: eda (DK53_3050).

Further reactions:
  D-Fructose 1,6-bisphosphate <=> D-Glyceraldehyde 3-phosphate. D-Fructose 1,6-bisphosphate <=> Glycerone phosphate + D-Glyceraldehyde 3-phosphate (R01068, EC 4.1.2.13). Catalysed by fructose-bisphosphate aldolase, class II: fba (DK53_2365).
  D-Ribose 5-phosphate <=> 5-Phospho-alpha-D-ribose 1-diphosphate. ATP + D-Ribose 5-phosphate <=> AMP + 5-Phospho-alpha-D-ribose 1-diphosphate (R01049, EC 2.7.6.1). Catalysed by ribose-phosphate pyrophosphokinase: prs (DK53_1489).
  2-Dehydro-3-deoxy-D-gluconate => 2-Dehydro-3-deoxy-6-phospho-D-gluconate. ATP + 2-Dehydro-3-deoxy-D-gluconate <=> ADP + 2-Dehydro-3-deoxy-6-phospho-D-gluconate (R01541, EC 2.7.1.45). Catalysed by 2-dehydro-3-deoxygluconokinase: DK53_853.
  D-Xylulose 5-phosphate => D-Glyceraldehyde 3-phosphate. D-Xylulose 5-phosphate + Orthophosphate <=> Acetyl phosphate + D-Glyceraldehyde 3-phosphate + H2O (R01621, EC 4.1.2.9). Catalysed by xylulose-5-phosphate/fructose-6-phosphate phosphoketolase: DK53_2795.
  D-Fructose 1,6-bisphosphate => D-Fructose 6-phosphate. D-Fructose 1,6-bisphosphate + H2O <=> D-Fructose 6-phosphate + Orthophosphate (R00762, EC 3.1.3.11). Catalysed by fructose-1,6-bisphosphatase I: DK53_2364; fructose-1,6-bisphosphatase II / sedoheptulose-1,7-bisphosphatase: glpX (DK53_1252).
  alpha-D-Glucose 6-phosphate <=> beta-D-Fructose 6-phosphate (R02740, EC 5.3.1.9). Catalysed by glucose-6-phosphate isomerase: DK53_326.
  D-Glycerate => 2-Phospho-D-glycerate. D-Glycerate + ATP <=> 2-Phospho-D-glycerate + ADP (R08572, EC 2.7.1.165). Catalysed by glycerate 2-kinase: DK53_391.
  D-Ribose <=> D-Ribose 5-phosphate. ATP + D-Ribose <=> ADP + D-Ribose 5-phosphate (R01051, EC 2.7.1.15). Catalysed by ribokinase: rbsK (DK53_3125).
  alpha-D-Ribose 1-phosphate <=> D-Ribose 5-phosphate (R01057, EC 5.4.2.2). Catalysed by phosphoglucomutase: pgm (DK53_73).
  Deoxyribose <=> 2-Deoxy-D-ribose 5-phosphate. 2-Deoxy-D-ribose 5-phosphate + ADP <=> Deoxyribose + ATP (R02750, EC 2.7.1.15). Catalysed by ribokinase: rbsK.
  D-Ribose 1,5-bisphosphate => 5-Phospho-alpha-D-ribose 1-diphosphate. D-Ribose 1,5-bisphosphate + ATP <=> 5-Phospho-alpha-D-ribose 1-diphosphate + ADP (R06836, EC 2.7.4.23). Catalysed by ribose 1,5-bisphosphokinase: DK53_1090.

Modules complete in this genome:
  Glucuronate degradation, glucuronate => pyruvate + glyceraldehyde-3P (M00061)
  Pentose phosphate pathway (Pentose phosphate cycle) (M00004)
  PRPP biosynthesis, ribose-5P => PRPP (M00005)
  Pentose phosphate pathway, oxidative phase, glucose-6P => ribulose-5P (M00006)
  Pentose phosphate pathway, non-oxidative phase, fructose-6P => ribose-5P (M00007)
  Entner-Doudoroff pathway, glucose-6P => glyceraldehyde-3P + pyruvate (M00008)
